Cardiolipin Biosynthesis CL(14:0/20:0/20:0/20:5(5Z,8Z,11Z,14Z,17Z)) (SMP0083306, PW084324)

Organism: Caenorhabditis elegans
Category: Metabolite Pathway / Metabolic

Description:
Cardiolipin (CL) is an important component of the inner mitochondrial membrane where it constitutes about 20% of the total lipid composition. It is essential for the optimal function of numerous enzymes that are involved in mitochondrial energy metabolism (Wikipedia). Cardiolipin biosynthesis occurs mainly in the mitochondria, but there also exists an alternative synthesis route for CDP-diacylglycerol that takes place in the endoplasmic reticulum. This second route may supplement this pathway. All membrane-localized enzymes are coloured dark green in the image. First, dihydroxyacetone phosphate (or glycerone phosphate) from glycolysis is used by the cytosolic enzyme glycerol-3-phosphate dehydrogenase [NAD(+)] to synthesize sn-glycerol 3-phosphate. Second, the mitochondrial outer membrane enzyme glycerol-3-phosphate acyltransferase esterifies an acyl-group to the sn-1 position of sn-glycerol 3-phosphate to form 1-acyl-sn-glycerol 3-phosphate (lysophosphatidic acid or LPA). Third, the enzyme 1-acyl-sn-glycerol-3-phosphate acyltransferase converts LPA into phosphatidic acid (PA or 1,2-diacyl-sn-glycerol 3-phosphate) by esterifying an acyl-group to the sn-2 position of the glycerol backbone. PA is then transferred to the inner mitochondrial membrane to continue cardiolipin synthesis. Fourth, magnesium-dependent phosphatidate cytidylyltransferase catalyzes the conversion of PA into CDP-diacylglycerol. Fifth, CDP-diacylglycerol--glycerol-3-phosphate 3-phosphatidyltransferase synthesizes phosphatidylglycerophosphate (PGP). Sixth, phosphatidylglycerophosphatase and protein-tyrosine phosphatase dephosphorylates PGP to form phosphatidylglycerol (PG). Last, cardiolipin synthase catalyzes the synthesis of cardiolipin by transferring a phosphatidyl group from a second CDP-diacylglycerol to PG.

Reactions and transport:
1. NADH + Dihydroxyacetone phosphate + Hydrogen Ion => NAD + Glycerol 3-phosphate; enzyme: Glycerol-3-phosphate dehydrogenase [NAD(+)], cytoplasmic (gpdh-2)
2. Tetradecanoyl-CoA + Glycerol 3-phosphate => Coenzyme A + LPA(14:0/0:0); enzyme: Probable glycerol-3-phosphate acyltransferase, mitochondrial (acl-6)
3. Eicosanoyl-CoA + LPA(14:0/0:0) => Coenzyme A + PA(14:0/20:0); enzyme: Putative 1-acyl-sn-glycerol-3-phosphate acyltransferase acl-1 (acl-1)
4. Transport: PA(14:0/20:0) [Mitochondrial Outer Membrane] => PA(14:0/20:0) [Mitochondrial Inner Membrane]
5. PA(14:0/20:0) + Cytidine triphosphate => CDP-DG(14:0/20:0) + Pyrophosphate; enzyme: Phosphatidate cytidylyltransferase (cdgs-1); EC 2.7.7.41
6. CDP-DG(14:0/20:0) + Glycerol 3-phosphate => Cytidine monophosphate + PGP(14:0/20:0); enzyme: CDP-diacylglycerol--glycerol-3-phosphate 3-phosphatidyltransferase (pgs-1); EC 2.7.8.5
7. Water + PGP(14:0/20:0) => PG(14:0/20:0) + Phosphate; enzyme: Uncharacterized protein (F13D11.3)
8. CDP-DG(20:0/20:5(5Z,8Z,11Z,14Z,17Z)) + PG(14:0/20:0) => Cytidine monophosphate + CL(14:0/20:0/20:0/20:5(5Z,8Z,11Z,14Z,17Z)); enzyme: Probable cardiolipin synthase (CMP-forming) (crls-1)

Linked pathways:
Glycolysis via Dihydroxyacetone phosphate

Proteins:
Probable glycerol-3-phosphate dehydrogenase 2 (gpdh-2, P34517); Probable cardiolipin synthase (CMP-forming) (crls-1, O01916); Uncharacterized protein (F13D11.3, Q19388); CDP-diacylglycerol--glycerol-3-phosphate 3-phosphatidyltransferase (pgs-1, Q9BL79); Phosphatidate cytidylyltransferase (cdgs-1, P53439); Putative 1-acyl-sn-glycerol-3-phosphate acyltransferase acl-1 (acl-1, Q93841); Probable glycerol-3-phosphate acyltransferase, mitochondrial (acl-6, Q22949)

Metabolites:
CDP-DG(14:0/20:0); CDP-DG(20:0/20:5(5Z,8Z,11Z,14Z,17Z)); CL(14:0/20:0/20:0/20:5(5Z,8Z,11Z,14Z,17Z)); Coenzyme A; Cytidine monophosphate; Cytidine triphosphate; Dihydroxyacetone phosphate; Eicosanoyl-CoA; Glycerol 3-phosphate; Hydrogen Ion; LPA(14:0/0:0); NAD; NADH; PA(14:0/20:0); PG(14:0/20:0); PGP(14:0/20:0); Phosphate; Pyrophosphate; Tetradecanoyl-CoA; Water

References:
PMID 22409430, PMID 28978773, PMID 26121959, PMID 7906398, PMID 9851916, PMID 24449268